# Ubiquinone and other terpenoid-quinone biosynthesis - Bacillus cereus G9842
KEGG pathway bcg00130
Organism: Bacillus cereus G9842 (Prokaryotes > Bacteria > Bacilli > Bacillus)
Derived from the reference map by orthology, which does not show that the pathway is active here.
Class: Metabolism > Metabolism of cofactors and vitamins

Ubiquinone (UQ), also called coenzyme Q, and plastoquinone (PQ) are electron carriers in oxidative phosphorylation and photosynthesis, respectively. The quinoid nucleus of ubiquinone is derived from the shikimate pathway; 4-hydroxybenzoate is directly formed from chorismate in bacteria, while it can be formed from either chorismate or tyrosine in yeast. The following biosynthesis of terpenoid moiety involves reactions of prenylation, decarboxylation, and three hydroxylations alternating with three methylations. The order of these reactions are somewhat different between bacteria and yeast. Phylloquinone (vitamin K1), menaquinone (vitamin K2), and tocopherol (vitamin E) are fat-soluble vitamins. Phylloquinone is a compound present in all photosynthetic plants serving as a cofactor for photosystem I-mediated electron transport. Menaquinone is an obligatory component of the electron-transfer pathway in bacteria.

Menaquinone biosynthesis, chorismate (+ polyprenyl-PP) => menaquinol (module M00116, complete in this genome)
1. Chorismate <=> Isochorismate (R01717, EC 5.4.4.2). Catalysed by isochorismate synthase: bacC (BCG9842_B2991); menaquinone-specific isochorismate synthase: menF (BCG9842_B0251).
2. Isochorismate => 2-Succinyl-5-enolpyruvyl-6-hydroxy-3-cyclohexene-1-carboxylate. Isochorismate + 2-Oxoglutarate <=> 2-Succinyl-5-enolpyruvyl-6-hydroxy-3-cyclohexene-1-carboxylate + CO2 (R08165, EC 2.2.1.9). Catalysed by 2-succinyl-5-enolpyruvyl-6-hydroxy-3-cyclohexene-1-carboxylate synthase: menD (BCG9842_B0252).
3. 2-Succinyl-5-enolpyruvyl-6-hydroxy-3-cyclohexene-1-carboxylate => (1R,6R)-6-Hydroxy-2-succinylcyclohexa-2,4-diene-1-carboxylate. 2-Succinyl-5-enolpyruvyl-6-hydroxy-3-cyclohexene-1-carboxylate <=> (1R,6R)-6-Hydroxy-2-succinylcyclohexa-2,4-diene-1-carboxylate + Pyruvate (R08166, EC 4.2.99.20). Catalysed by 2-succinyl-6-hydroxy-2,4-cyclohexadiene-1-carboxylate synthase: BCG9842_B0253.
4. (1R,6R)-6-Hydroxy-2-succinylcyclohexa-2,4-diene-1-carboxylate => 2-Succinylbenzoate. 2-Succinylbenzoate + H2O <=> (1R,6R)-6-Hydroxy-2-succinylcyclohexa-2,4-diene-1-carboxylate (R04031, EC 4.2.1.113). Catalysed by o-succinylbenzoate synthase: BCG9842_B0256.
5. 2-Succinylbenzoate => 2-Succinylbenzoyl-CoA. ATP + 2-Succinylbenzoate + CoA <=> AMP + Diphosphate + 2-Succinylbenzoyl-CoA (R04030, EC 6.2.1.26). Catalysed by o-succinylbenzoate---CoA ligase: menE (BCG9842_B0255).
6. 2-Succinylbenzoyl-CoA <=> 1,4-Dihydroxy-2-naphthoyl-CoA. 2-Succinylbenzoyl-CoA <=> 1,4-Dihydroxy-2-naphthoyl-CoA + H2O (R07263, EC 4.1.3.36). Catalysed by naphthoate synthase: menB (BCG9842_B0254).
7. 1,4-Dihydroxy-2-naphthoyl-CoA => 1,4-Dihydroxy-2-naphthoate. 1,4-Dihydroxy-2-naphthoyl-CoA + H2O <=> 1,4-Dihydroxy-2-naphthoate + CoA (R07262, EC 3.1.2.28). Catalysed by 1,4-dihydroxy-2-naphthoyl-CoA hydrolase: BCG9842_B0187.
8. 1,4-Dihydroxy-2-naphthoate + all-trans-Polyprenyl diphosphate => Demethylmenaquinol. all-trans-Polyprenyl diphosphate + 1,4-Dihydroxy-2-naphthoate <=> Demethylmenaquinol + Diphosphate + CO2 (R10757, EC 2.5.1.74). Catalysed by 1,4-dihydroxy-2-naphthoate polyprenyltransferase: BCG9842_B2068, BCG9842_B0250.
9. Demethylmenaquinol => Menaquinol. Demethylmenaquinol + S-Adenosyl-L-methionine <=> Menaquinol + S-Adenosyl-L-homocysteine (R09736, EC 2.1.1.163). Catalysed by demethylmenaquinone methyltransferase / 2-methoxy-6-polyprenyl-1,4-benzoquinol methylase: menG (BCG9842_B3776).

Further reactions
- 2-Methoxy-6-all-trans-polyprenyl-1,4-benzoquinol => 5-Methoxy-2-methyl-3-(all-trans-polyprenyl)benzene-1,4-diol. S-Adenosyl-L-methionine + 2-Methoxy-6-all-trans-polyprenyl-1,4-benzoquinol <=> S-Adenosyl-L-homocysteine + 5-Methoxy-2-methyl-3-(all-trans-polyprenyl)benzene-1,4-diol (R09737, EC 2.1.1.201). Catalysed by demethylmenaquinone methyltransferase / 2-methoxy-6-polyprenyl-1,4-benzoquinol methylase: menG.
- Phylloquinone => Phylloquinol. Phylloquinone + NADH + H+ <=> Phylloquinol + NAD+ (R03816, EC 1.6.5.2). Catalysed by NAD(P)H dehydrogenase (quinone): BCG9842_B1921, BCG9842_B0139.
- Menaquinone => Menaquinol. Menaquinone + H+ + NADH <=> Menaquinol + NAD+ (R02964, EC 1.6.5.2). Catalysed by NAD(P)H dehydrogenase (quinone): BCG9842_B1921, BCG9842_B0139.
- 3-(4-Hydroxyphenyl)pyruvate => Homogentisate. 3-(4-Hydroxyphenyl)pyruvate + Oxygen <=> Homogentisate + CO2 (R02521, EC 1.13.11.27). Catalysed by 4-hydroxyphenylpyruvate dioxygenase: hppD (BCG9842_B5070).
- 2-Polyprenyl-6-methoxy-1,4-benzoquinone + S-Adenosyl-L-methionine <=> 2-Polyprenyl-3-methyl-6-methoxy-1,4-benzoquinone + S-Adenosyl-L-homocysteine (R08774). Catalysed by demethylmenaquinone methyltransferase / 2-methoxy-6-polyprenyl-1,4-benzoquinol methylase: menG.

Compounds on the reference map, across all species
L-Tyrosine; 4-Hydroxybenzoate; p-Coumaroyl-CoA; Chorismate; Geranyl diphosphate; Geranylgeranyl diphosphate; Ubiquinol; trans-Cinnamate; Homogentisate; 4-Coumarate; Menaquinone; Isochorismate; 3-(4-Hydroxyphenyl)pyruvate; Phylloquinone; alpha-Tocopherol; gamma-Tocopherol; 2-Succinylbenzoate; 4-Hydroxybenzoyl-CoA; 2-Succinylbenzoyl-CoA; Phylloquinol; 1,4-Dihydroxy-2-naphthoate; (R)-3-(4-Hydroxyphenyl)lactate; 4-(beta-D-Glucosyloxy)benzoate; all-trans-Nonaprenyl diphosphate; Phytyl diphosphate; 2-Polyprenylphenol; (1R,6R)-6-Hydroxy-2-succinylcyclohexa-2,4-diene-1-carboxylate; Menaquinol; all-trans-Polyprenyl diphosphate; 4-Hydroxy-3-polyprenylbenzoate; Vitamin K1 epoxide; Spirodilactone; Geranylhydroquinone; 2-Phytyl-1,4-naphthoquinone; delta-Tocopherol; beta-Tocopherol; alpha-Tocotrienol; beta-Tocotrienol; gamma-Tocotrienol; delta-Tocotrienol; 1,4-Dihydroxy-2-naphthoyl-CoA; 2-Methyl-6-phytylquinol; 2,3-Dimethyl-5-phytylquinol; 2-Succinyl-5-enolpyruvyl-6-hydroxy-3-cyclohexene-1-carboxylate; Plastoquinol-9; Futalosine; Dehypoxanthine futalosine; Cyclic dehypoxanthine futalosine; 1,4-Dihydroxy-6-naphthoate; Shikonin; 2-Polyprenyl-6-hydroxyphenol; 2-Polyprenyl-6-methoxyphenol; 3,4-Dihydroxy-5-polyprenylbenzoate; 3-Methoxy-4-hydroxy-5-polyprenylbenzoate; 2-Methyl-6-solanyl-1,4-benzoquinol; Geranyl-hydroxybenzoate; 3''-Hydroxy-geranylhydroquinone; Deoxyshikonin; Dihydroechinofuran; Dihydroshikonofuran; Demethylmenaquinol; 2-Methoxy-6-all-trans-polyprenyl-1,4-benzoquinol; 5-Methoxy-2-methyl-3-(all-trans-polyprenyl)benzene-1,4-diol; 2,3-Epoxymenaquinone; 6-Geranylgeranyl-2-methylbenzene-1,4-diol; 6-Geranylgeranyl-2,3-dimethylbenzene-1,4-diol; 3-[(1-Carboxyvinyl)oxy]benzoate; 6-Amino-6-deoxyfutalosine; Demethylphylloquinol; 3-Demethylubiquinol; 2-Carboxy-1,4-naphthoquinone

Modules complete in this genome
- Menaquinone biosynthesis, chorismate (+ polyprenyl-PP) => menaquinol (M00116)

Related pathways
- Oxidative phosphorylation; Phenylalanine, tyrosine and tryptophan biosynthesis; Terpenoid backbone biosynthesis
